AGORA2 Campylobacter coli Z163: Vitamin A metabolism
Organism: Campylobacter coli Z163
4 reactions and 5 genes.

1. Retinol Dehydrogenase (All-Trans), EC 1.1.1.1, 1.1.1.105
   NAD+ + All-trans-Retinol <-> H+ + NADH + All-trans-Retinal  (cytosol)
   Genes: WP_002786559.1 or CCO100_RS05890
   Rhea 21287; KEGG R02124; MetaNetX MNXR103439

2. Retinol Isomerase (11-Cis), EC 5.2.1.7
   All-trans-Retinol <-> 11-cis-retinol  (cytosol)
   Genes: WP_002779151.1
   MetaNetX MNXR104002

3. Long-Chain-Alcohol O-Fatty-Acyltransferase, EC 2.3.1.75, 2.3.1.76, 2.3.1.135
   Palmitoyl-CoA (n-C16:0CoA) + 11-cis-retinol <-> 11-Cis-Retinyl-Palmitate + CoA  (cytosol)
   Genes: CCO100_RS05130 or WP_002781593.1
   KEGG R08381

4. Acyl-CoA:retinol O-acyltransferase
   Acyl coenzyme A + All-trans-Retinol <-> Retinyl Ester + CoA + H+  (cytosol)
   Genes: CCO100_RS05130 or WP_002781593.1